iM1515_updated (IdunBurgos/SteadierCom-Case-Studies): Valine, leucine, and isoleucine metabolism
Organism: an organism or community that the file does not name
16 reactions and 14 genes.
The model file names no subsystems; reactions are grouped by the subsystem or pathway that their identifiers have in BiGG, VMH, KEGG or MetaCyc, so a group may be only a fragment of its pathway.

reaction | equation | compartment | EC | gene rule | PMID
3-isopropylmalate dehydrogenase | 3-Carboxy-2-hydroxy-4-methylpentanoate + NAD+ → 3-Carboxy-4-methyl-2-oxopentanoate + H+ + NADH | cytosol | 1.1.1.85 | leuB | -
2-Oxo-4-methyl-3-carboxypentanoate decarboxylation | 3-Carboxy-4-methyl-2-oxopentanoate + H+ → 4-Methyl-2-oxopentanoate + CO2 | cytosol | 1.1.1.85 | none (spontaneous) | -
Leucine transaminase (irreversible) | 4-Methyl-2-oxopentanoate + L-Glutamate → 2-Oxoglutarate + L-Leucine | cytosol | 2.6.1.42, 2.6.1.6, 2.6.1.67 | ilvE or tyrB | -
Isoleucine transaminase | 2-Oxoglutarate + L-Isoleucine ⇌ (S)-3-Methyl-2-oxopentanoate + L-Glutamate | cytosol | 2.6.1.42 | ilvE | -
Valine transaminase | 2-Oxoglutarate + L-Valine ⇌ 3-Methyl-2-oxobutanoate + L-Glutamate | cytosol | 2.6.1.42, 2.6.1.6 | ilvE | -
2-isopropylmalate synthase | 3-Methyl-2-oxobutanoate + Acetyl-CoA + H2O → 3-Carboxy-3-hydroxy-4-methylpentanoate + CoA + H+ | cytosol | 2.3.3.13 | leuA | -
2-isopropylmalate hydratase | 2-Isopropylmaleate + H2O ⇌ 3-Carboxy-3-hydroxy-4-methylpentanoate | cytosol | 4.2.1.33 | leuD and leuC | -
Valine-pyruvate aminotransferase | 3-Methyl-2-oxobutanoate + L-Alanine ⇌ Pyruvate + L-Valine | cytosol | 2.6.1.66 | avtA | -
2-aceto-2-hydroxybutanoate synthase | 2-Oxobutanoate + H+ + Pyruvate → (S)-2-Aceto-2-hydroxybutanoate + CO2 | cytosol | 2.2.1.6 | (ilvN and ilvB) or (ilvI and ilvH) | -
Ketol-acid reductoisomerase (2-Acetolactate) | (S)-2-Aceto-2-hydroxybutanoate + H+ + NADPH ⇌ (R)-2,3-Dihydroxy-3-methylpentanoate + NADP+ | cytosol | 1.1.1.86 | ilvC | -
Dihydroxy-acid dehydratase (2,3-dihydroxy-3-methylpentanoate) | (R)-2,3-Dihydroxy-3-methylpentanoate → (S)-3-Methyl-2-oxopentanoate + H2O | cytosol | 4.2.1.9 | ilvD | -
Acetolactate synthase | H+ + 2 Pyruvate → (S)-2-Acetolactate + CO2 | cytosol | 2.2.1.6 | (ilvI and ilvH) or (ilvN and ilvB) | -
Ketol-acid reductoisomerase (2,3-dihydroxy-3-methylbutanoate) | (R)-2,3-Dihydroxy-3-methylbutanoate + NADP+ ⇌ (S)-2-Acetolactate + H+ + NADPH | cytosol | 1.1.1.86, 1.1.1.383 | ilvC | -
Dihydroxy-acid dehydratase (2,3-dihydroxy-3-methylbutanoate) | (R)-2,3-Dihydroxy-3-methylbutanoate → 3-Methyl-2-oxobutanoate + H2O | cytosol | 4.2.1.9 | ilvD | -
3-isopropylmalate dehydratase | 3-Carboxy-2-hydroxy-4-methylpentanoate ⇌ 2-Isopropylmaleate + H2O | cytosol | 4.2.1.33 | leuD and leuC | -
L-threonine deaminase | L-Threonine → 2-Oxobutanoate + Ammonium | cytosol | 4.3.1.19 | ilvA | -